Organism: Rattus norvegicus
Category: Metabolite Pathway / Metabolic

Description
A triglyceride (TG, triacylglycerol, TAG, or triacylglyceride) is an ester derived from glycerol and three fatty acids. Triglycerides are the main constituents of body fat in humans and other animals, as well as vegetable fat. They are also present in the blood to enable the bidirectional transference of adipose fat and blood glucose from the liver, and are a major component of human skin oils (Wikipedia). De novo biosynthesis of triglycerides is also known as the phosphatidic acid pathway, and it is mainly associated with the liver and adipose tissue. All membrane-localized enzymes are coloured dark green in the image. First, dihydroxyacetone phosphate (or glycerone phosphate) from glycolysis is used by the cytosolic enzyme glycerol-3-phosphate dehydrogenase [NAD(+)] to synthesize sn-glycerol 3-phosphate. Second, the mitochondrial outer membrane enzyme glycerol-3-phosphate acyltransferase esterifies an acyl-group to the sn-1 position of sn-glycerol 3-phosphate to form 1-acyl-sn-glycerol 3-phosphate (lysophosphatidic acid or LPA). The next three steps are localized to the endoplasmic reticulum membrane. The enzyme 1-acyl-sn-glycerol-3-phosphate acyltransferase converts LPA into phosphatidic acid (1,2-diacyl-sn-glycerol 3-phosphate) by esterifying an acyl-group to the sn-2 position of the glycerol backbone. Next, magnesium-dependent phosphatidate phosphatase catalyzes the conversion of phosphatidic acid into diacylglycerol. Last, the enzyme diacylglycerol O-acyltransferase synthesizes triacylglycerol from diacylglycerol and a fatty acyl-CoA.

Reactions and transport
1. NADH + Dihydroxyacetone phosphate + Hydrogen Ion => NAD + Glycerol 3-phosphate; catalysed by Glycerol-3-phosphate dehydrogenase [NAD(+)], cytoplasmic (Gpd1l)
2. Glycerol 3-phosphate + cis-Vaccenoyl-CoA => Coenzyme A + LPA(18:1(11Z)/0:0); catalysed by Glycerol-3-phosphate acyltransferase 2, mitochondrial (Gpat2)
3. Transport: LPA(18:1(11Z)/0:0) [Mitochondrial Outer Membrane] => LPA(18:1(11Z)/0:0) [Endoplasmic Reticulum Membrane]
4. Dihomo-gamma-Linolenoyl-CoA + LPA(18:1(11Z)/0:0) => Coenzyme A + PA(18:1(11Z)/20:3(8Z,11Z,14Z)); catalysed by 1-acylglycerol-3-phosphate O-acyltransferase 1
5. Water + PA(18:1(11Z)/20:3(8Z,11Z,14Z)) => DG(18:1(11Z)/20:3(8Z,11Z,14Z)/0:0) + Phosphate; catalysed by Lipin 2
6. Nervonoyl-CoA + DG(18:1(11Z)/20:3(8Z,11Z,14Z)/0:0) => Coenzyme A + TG(18:1(11Z)/20:3(8Z,11Z,14Z)/24:1(15Z)); catalysed by Diacylglycerol O-acyltransferase (Dgat1)

Linked pathways
Glycolysis via Dihydroxyacetone phosphate

Proteins
Glycerol-3-phosphate dehydrogenase [NAD(+)] (Gpd1l, D3ZAP9); Glycerol-3-phosphate acyltransferase 2, mitochondrial (Gpat2, D3ZI76); 1-acylglycerol-3-phosphate O-acyltransferase 1; Lipin 2; Diacylglycerol O-acyltransferase 1 (Dgat1, Q9ERM3)

Metabolites
Coenzyme A; DG(18:1(11Z)/20:3(8Z,11Z,14Z)/0:0); Dihomo-gamma-Linolenoyl-CoA; Dihydroxyacetone phosphate; Glycerol 3-phosphate; Hydrogen Ion; LPA(18:1(11Z)/0:0); NAD; NADH; Nervonoyl-CoA; PA(18:1(11Z)/20:3(8Z,11Z,14Z)); Phosphate; TG(18:1(11Z)/20:3(8Z,11Z,14Z)/24:1(15Z)); Water; cis-Vaccenoyl-CoA

References
PMID 15057822, PMID 22673903

Pathway: De Novo Triacylglycerol Biosynthesis TG(18:1(11Z)/20:3(8Z,11Z,14Z)/24:1(15Z)) (SMP0090316, PW091336)